A KEGG organism pathway
Organism: Escherichia coli O157:H7 Sakai (EHEC) (Prokaryotes > Bacteria > Enterobacteria > Escherichia)
Projected from a reference pathway through KEGG orthologs, so not all of it need apply to this organism.

Reaction sequence 1:
1. Pyruvate + Thiamin diphosphate => 2-(alpha-Hydroxyethyl)thiamine diphosphate. Pyruvate + Thiamin diphosphate <=> 2-(alpha-Hydroxyethyl)thiamine diphosphate + CO2 (R00014, EC 1.2.4.1). Catalysed by pyruvate dehydrogenase E1 component: aceE (ECs_0118).
2. 2-(alpha-Hydroxyethyl)thiamine diphosphate + Enzyme N6-(lipoyl)lysine <=> [Dihydrolipoyllysine-residue acetyltransferase] S-acetyldihydrolipoyllysine + Thiamin diphosphate (R03270, EC 1.2.4.1). Catalysed by pyruvate dehydrogenase E1 component: aceE.
3. [Dihydrolipoyllysine-residue acetyltransferase] S-acetyldihydrolipoyllysine => Acetyl-CoA + Enzyme N6-(dihydrolipoyl)lysine. Acetyl-CoA + Enzyme N6-(dihydrolipoyl)lysine <=> CoA + [Dihydrolipoyllysine-residue acetyltransferase] S-acetyldihydrolipoyllysine (R02569, EC 2.3.1.12). Catalysed by pyruvate dehydrogenase E2 component (dihydrolipoyllysine-residue acetyltransferase): aceF (ECs_0119).
  Alternative to steps 1-3: Pyruvate => Acetyl-CoA. Pyruvate + CoA + NAD+ <=> Acetyl-CoA + CO2 + NADH + H+ (R00209, EC 1.2.1.104). Catalysed by pyruvate dehydrogenase E1 component: aceE; dihydrolipoyl dehydrogenase: lpd (ECs_0120); pyruvate dehydrogenase E2 component (dihydrolipoyllysine-residue acetyltransferase): aceF. Alternatively: 2 Reduced ferredoxin + Acetyl-CoA + CO2 + 2 H+ <=> 2 Oxidized ferredoxin + Pyruvate + CoA (R01196, EC 1.2.7.1). Catalysed by pyruvate-ferredoxin/flavodoxin oxidoreductase: pfo (ECs_2000). Alternatively: Pyruvate + CoA + Oxidized flavodoxin <=> Acetyl-CoA + CO2 + Reduced flavodoxin (R10866, EC 1.2.8.1). Catalysed by pyruvate-ferredoxin/flavodoxin oxidoreductase: pfo.
4. Enzyme N6-(dihydrolipoyl)lysine <=> Enzyme N6-(lipoyl)lysine. Enzyme N6-(dihydrolipoyl)lysine + NAD+ <=> Enzyme N6-(lipoyl)lysine + NADH + H+ (R07618, EC 1.8.1.4). Catalysed by dihydrolipoyl dehydrogenase: lpd.

Reaction sequence 2:
1. Octanoyl-[acp] => [Lipoyl-carrier protein E2]-N6-octanoyl-L-lysine. Octanoyl-[acp] + Lipoyl-carrier protein E2 <=> [Lipoyl-carrier protein E2]-N6-octanoyl-L-lysine + Acyl-carrier protein (R12427, EC 2.3.1.181). Catalysed by lipoyl(octanoyl) transferase: lipB (ECs_0668).
2. [Lipoyl-carrier protein E2]-N6-octanoyl-L-lysine => Enzyme N6-(dihydrolipoyl)lysine. [Lipoyl-carrier protein E2]-N6-octanoyl-L-lysine + [Fe-S] cluster scaffold protein carrying a [4Fe-4S]2+ cluster + 2 S-Adenosyl-L-methionine + 2 Reduced [2Fe-2S] ferredoxin + 8 H+ <=> Enzyme N6-(dihydrolipoyl)lysine + [Fe-S] cluster scaffold protein + 2 Hydrogen sulfide + 4 Fe2+ + 2 L-Methionine + 2 5'-Deoxyadenosine + 2 Oxidized [2Fe-2S] ferredoxin (R12423, EC 2.8.1.8). Catalysed by lipoyl synthase: lipA (ECs_0666).
3. From the substrate of step 1: Octanoyl-[acp] => [Glycine cleavage system H]-N6-octanoyl-L-lysine. Octanoyl-[acp] + Glycine cleavage system H <=> [Glycine cleavage system H]-N6-octanoyl-L-lysine + Acyl-carrier protein (R12428, EC 2.3.1.181). Catalysed by lipoyl(octanoyl) transferase: lipB.
4. [Glycine cleavage system H]-N6-octanoyl-L-lysine => Dihydrolipoylprotein. [Glycine cleavage system H]-N6-octanoyl-L-lysine + [Fe-S] cluster scaffold protein carrying a [4Fe-4S]2+ cluster + 2 S-Adenosyl-L-methionine + 2 Reduced [2Fe-2S] ferredoxin + 8 H+ <=> Dihydrolipoylprotein + [Fe-S] cluster scaffold protein + 2 Hydrogen sulfide + 4 Fe2+ + 2 L-Methionine + 2 5'-Deoxyadenosine + 2 Oxidized [2Fe-2S] ferredoxin (R12424, EC 2.8.1.8). Catalysed by lipoyl synthase: lipA.

Reaction sequence 3:
1. Glycine + Lipoylprotein <=> [Protein]-S8-aminomethyldihydrolipoyllysine + CO2 (R03425, EC 1.4.4.2). Catalysed by glycine cleavage system P protein (glycine dehydrogenase): gcvP (ECs_3774).
2. [Protein]-S8-aminomethyldihydrolipoyllysine + Tetrahydrofolate <=> Dihydrolipoylprotein + 5,10-Methylenetetrahydrofolate + Ammonia (R04125, EC 2.1.2.10). Catalysed by glycine cleavage system T protein (aminomethyltransferase): gcvT (ECs_3776).
3. Dihydrolipoylprotein <=> Lipoylprotein. Dihydrolipoylprotein + NAD+ <=> Lipoylprotein + NADH + H+ (R03815, EC 1.8.1.4). Catalysed by dihydrolipoyl dehydrogenase: lpd.
4. From the substrate of step 2: Glycine + Tetrahydrofolate => Ammonia + 5,10-Methylenetetrahydrofolate. Glycine + Tetrahydrofolate + NAD+ <=> 5,10-Methylenetetrahydrofolate + Ammonia + CO2 + NADH + H+ (R01221, EC 1.4.1.27). Catalysed by glycine cleavage system P protein (glycine dehydrogenase): gcvP; dihydrolipoyl dehydrogenase: lpd; glycine cleavage system T protein (aminomethyltransferase): gcvT; glycine cleavage system H protein: gcvH (ECs_3775).

Further reactions:
  2-Oxoglutarate + Thiamin diphosphate => 3-Carboxy-1-hydroxypropyl-ThPP. 2-Oxoglutarate + Thiamin diphosphate <=> 3-Carboxy-1-hydroxypropyl-ThPP + CO2 (R00621, EC 1.2.4.2). Catalysed by 2-oxoglutarate dehydrogenase E1 component: sucA (ECs_0751).
  3-Carboxy-1-hydroxypropyl-ThPP + Enzyme N6-(lipoyl)lysine <=> [Dihydrolipoyllysine-residue succinyltransferase] S-succinyldihydrolipoyllysine + Thiamin diphosphate (R03316, EC 1.2.4.2). Catalysed by 2-oxoglutarate dehydrogenase E1 component: sucA.
  [Dihydrolipoyllysine-residue succinyltransferase] S-glutaryldihydrolipoyllysine => Enzyme N6-(dihydrolipoyl)lysine + Glutaryl-CoA. Glutaryl-CoA + Enzyme N6-(dihydrolipoyl)lysine <=> CoA + [Dihydrolipoyllysine-residue succinyltransferase] S-glutaryldihydrolipoyllysine (R02571, EC 2.3.1.61). Catalysed by 2-oxoglutarate dehydrogenase E2 component (dihydrolipoamide succinyltransferase): sucB (ECs_0752).
  [Dihydrolipoyllysine-residue succinyltransferase] S-succinyldihydrolipoyllysine => Succinyl-CoA + Enzyme N6-(dihydrolipoyl)lysine. Succinyl-CoA + Enzyme N6-(dihydrolipoyl)lysine <=> CoA + [Dihydrolipoyllysine-residue succinyltransferase] S-succinyldihydrolipoyllysine (R02570, EC 2.3.1.61). Catalysed by 2-oxoglutarate dehydrogenase E2 component (dihydrolipoamide succinyltransferase): sucB.
  (R)-Lipoate => Lipoyl-AMP. ATP + (R)-Lipoate <=> Diphosphate + Lipoyl-AMP (R07770, EC 6.3.1.20). Catalysed by lipoate---protein ligase: lplA (ECs_5345).
  Octanoic acid => [Lipoyl-carrier protein E2]-N6-octanoyl-L-lysine. ATP + Octanoic acid + Lipoyl-carrier protein E2 <=> [Lipoyl-carrier protein E2]-N6-octanoyl-L-lysine + AMP + Diphosphate (R12429, EC 6.3.1.20). Catalysed by lipoate---protein ligase: lplA.
  (R)-Lipoate => Lipoylprotein. ATP + (R)-Lipoate + Glycine cleavage system H <=> Lipoylprotein + AMP + Diphosphate (R12433, EC 6.3.1.20). Catalysed by lipoate---protein ligase: lplA.
  Dihydrolipoate => Dihydrolipoyl-AMP. ATP + Dihydrolipoate <=> Dihydrolipoyl-AMP + Diphosphate (R12434). Catalysed by lipoate---protein ligase: lplA.
  (R)-Lipoate => Enzyme N6-(lipoyl)lysine. ATP + (R)-Lipoate + Lipoyl-carrier protein E2 <=> Enzyme N6-(lipoyl)lysine + AMP + Diphosphate (R12449, EC 6.3.1.20). Catalysed by lipoate---protein ligase: lplA.

This pathway is Lipoic acid metabolism - Escherichia coli O157:H7 Sakai (EHEC).
KEGG pathway ecs00785
Class: Metabolism > Metabolism of cofactors and vitamins

Modules complete in this genome:
  Glycine cleavage system (M00621)
  Pyruvate oxidation, pyruvate => acetyl-CoA (M00307)
  Lipoic acid biosynthesis, plants and bacteria, octanoyl-ACP => dihydrolipoyl-E2/H (M00881)
